YL44 (AGStecher/OMM12-Resource): superoxide radicals degradation
Organism: Akkermansia muciniphila
3 reactions and 1 gene.

1. hydrogen-peroxide:hydrogen-peroxide oxidoreductase, EC 1.11.1.6, 1.11.1.21
   2 H2O2 → 2 H2O + O2  (cytosol)
   Genes: QQR34146_1

2. methanol:hydrogen-peroxide oxidoreductase, EC 1.11.1.6, 1.11.1.21
   H2O2 + Methanol → 2 H2O + Formaldehyde  (cytosol)
   Genes: QQR34146_1

3. Hydorogen-peroxide:hydrogen-peroxide oxidoreductase, EC 1.11.1.6, 1.11.1.21
   4 O2 + 2 3-Hydroxyanthranilate → 2 H+ + 2 H2O2 + Cinnavalininate + 2 O2-  (cytosol)
   Genes: QQR34146_1